B_producta (DriesClose/Validation-PaRMMoSaHN): ATP biosynthesis
Organism: an organism or community that the file does not name
3 reactions and 24 genes.

reaction | equation | compartment | EC | gene rule | PMID
ATP phosphohydrolase (protein-secreting) | H2O + ATP => Phosphate + H+ + ADP | cytosol | 7.1.2.2, 3.6.3.14 | (OCPOBL_09845 and (OCPOBL_09855 or OCPOBL_16515 or OCPOBL_17580)) or OCPOBL_00865 or OCPOBL_00870 or OCPOBL_01850 or OCPOBL_01920 or OCPOBL_02400 or OCPOBL_02405 or OCPOBL_03790 or OCPOBL_08860 or OCPOBL_08865 or OCPOBL_10140 or OCPOBL_10145 or OCPOBL_10250 or OCPOBL_15060 or OCPOBL_16585 or OCPOBL_17610 or OCPOBL_24365 or OCPOBL_24370 or OCPOBL_25305 or OCPOBL_25310 or OCPOBL_28795 | -
F(1)-ATPase | Phosphate [cytosol] + ADP [cytosol] + 4 H+ [extracellular space] => H2O [cytosol] + 3 H+ [cytosol] + ATP [cytosol] | several | 7.1.2.2, 3.6.3.14 | OCPOBL_09845 and (OCPOBL_09855 or OCPOBL_16515 or OCPOBL_17580) | -
ATP synthase (three protons for one ATP) | H2O [cytosol] + 2 H+ [cytosol] + ATP [cytosol] => Phosphate [cytosol] + ADP [cytosol] + 3 H+ [extracellular space] | several | 7.1.2.2, 3.6.3.14 | OCPOBL_09845 and (OCPOBL_09855 or OCPOBL_16515 or OCPOBL_17580) | -

Genes: OCPOBL_09845, OCPOBL_09855, OCPOBL_16515, OCPOBL_17580, OCPOBL_00865, OCPOBL_00870, OCPOBL_01850, OCPOBL_01920, OCPOBL_02400, OCPOBL_02405, OCPOBL_03790, OCPOBL_08860, OCPOBL_08865, OCPOBL_10140, OCPOBL_10145, OCPOBL_10250, OCPOBL_15060, OCPOBL_16585, OCPOBL_17610, OCPOBL_24365, OCPOBL_24370, OCPOBL_25305, OCPOBL_25310, OCPOBL_28795